Model Exported from COBRA Toolbox (emilpaulitz/PCM): MetaCyc:TCA cycle II (plants and fungi)
Organism: an organism or community that the file does not name
4 reactions and 19 genes.

1. (S)-malate:NAD+ oxidoreductase (R00342), EC 1.1.1.37
   NAD+ + Malate <-> NADH + Oxaloacetate + H+, proton  (chloroplast)
   Genes: LOC113317930

2. acetyl-CoA:oxaloacetate C-acetyltransferase (thioester-hydrolysing) (R00351), EC 2.3.3.1, 2.3.3.3, 2.3.3.5, 2.3.3.16
   H2O, water + [FA0705] CoA 2:0 [Acetyl coenzyme A] + Oxaloacetate -> CoA + H+, proton + Citrate  (chloroplast)
   Genes: lcl_NC_039366.1_prot_XP_026413402.1_2971 or lcl_NC_039366.1_prot_XP_026413403.1_2972 or lcl_NC_039366.1_prot_XP_026413404.1_2973 or lcl_NC_039368.1_prot_XP_026425189.1_1867 or lcl_NC_039368.1_prot_XP_026425190.1_1868 or lcl_NC_039368.1_prot_XP_026425191.1_1869

3. citrate hydro-lyase (cis-aconitate-forming) (R01325), EC 4.2.1.3
   Citrate <-> H2O, water + cis-Aconitate  (chloroplast)
   Genes: LOC113287928 or LOC113304963 or LOC113318393 or LOC113348578 or lcl_NC_039358.1_prot_XP_026396780.1_2706 or lcl_NC_039358.1_prot_XP_026409869.1_4852 or lcl_NC_039359.1_prot_XP_026448192.1_3561 or lcl_NC_039363.1_prot_XP_026392598.1_2278 or lcl_NC_039363.1_prot_XP_026393960.1_4131 or lcl_NC_039367.1_prot_XP_026422333.1_1301

4. 2-oxoglutarate:NAD+ 2-oxidoreductase (CoA-succinylating); (R08549), EC 1.2.1.105
   NAD+ + CoA + alpha-Ketoglutarate, 2-Oxoglutarate -> NADH + CO2, carbon dioxide + H+, proton + Succinyl-CoA  (chloroplast)
   Genes: lcl_NC_039360.1_prot_XP_026457473.1_5393 or lcl_NC_039360.1_prot_XP_026457474.1_5394
   Note: Evidence and GPR from Uniprot or BRENDA